A KEGG organism pathway
Organism: Cellulomonas sp. JZ18 (Prokaryotes > Bacteria > Actinomycetota > Cellulomonas)
Projected from a reference pathway through KEGG orthologs, so not all of it need apply to this organism.
Only part of this genome's gene assignments is listed here.

Reaction sequence 1
(1) Pyruvate + Thiamin diphosphate => 2-(alpha-Hydroxyethyl)thiamine diphosphate. Pyruvate + Thiamin diphosphate <=> 2-(alpha-Hydroxyethyl)thiamine diphosphate + CO2 (R00014, EC 1.2.4.1). Catalysed by pyruvate dehydrogenase E1 component: aceE (GC089_07295).
(2) 2-(alpha-Hydroxyethyl)thiamine diphosphate + Enzyme N6-(lipoyl)lysine <=> [Dihydrolipoyllysine-residue acetyltransferase] S-acetyldihydrolipoyllysine + Thiamin diphosphate (R03270, EC 1.2.4.1). Catalysed by pyruvate dehydrogenase E1 component: aceE.
(3) [Dihydrolipoyllysine-residue acetyltransferase] S-acetyldihydrolipoyllysine <=> Acetyl-CoA + Enzyme N6-(dihydrolipoyl)lysine. Acetyl-CoA + Enzyme N6-(dihydrolipoyl)lysine <=> CoA + [Dihydrolipoyllysine-residue acetyltransferase] S-acetyldihydrolipoyllysine (R02569, EC 2.3.1.12). Catalysed by pyruvate dehydrogenase E2 component (dihydrolipoyllysine-residue acetyltransferase): sucB (GC089_07500).
Alternative to steps 1-3: Pyruvate => Acetyl-CoA. Pyruvate + CoA + NAD+ <=> Acetyl-CoA + CO2 + NADH + H+ (R00209, EC 1.2.1.104). Catalysed by pyruvate dehydrogenase E1 component: aceE; dihydrolipoyl dehydrogenase: lpdA (GC089_07505); pyruvate dehydrogenase E2 component (dihydrolipoyllysine-residue acetyltransferase): sucB.
(4) Enzyme N6-(dihydrolipoyl)lysine <=> Enzyme N6-(lipoyl)lysine. Enzyme N6-(dihydrolipoyl)lysine + NAD+ <=> Enzyme N6-(lipoyl)lysine + NADH + H+ (R07618, EC 1.8.1.4). Catalysed by dihydrolipoyl dehydrogenase: lpdA.

Further reactions
Phosphoenolpyruvate => Oxaloacetate. Orthophosphate + Oxaloacetate <=> H2O + Phosphoenolpyruvate + CO2 (R00345, EC 4.1.1.31). Catalysed by phosphoenolpyruvate carboxylase: GC089_06715.
Acetyl-CoA + Formate <=> Pyruvate. Acetyl-CoA + Formate <=> CoA + Pyruvate (R00212, EC 2.3.1.54). Catalysed by formate C-acetyltransferase: pflB (GC089_09990).
Acetate <=> Acetyl adenylate. ATP + Acetate <=> Diphosphate + Acetyl adenylate (R00316, EC 6.2.1.1). Catalysed by acetyl-CoA synthetase: acs (GC089_11605).
Acetyl adenylate <=> Acetyl-CoA. Acetyl adenylate + CoA <=> AMP + Acetyl-CoA (R00236, EC 6.2.1.1). Catalysed by acetyl-CoA synthetase: acs.
(S)-Malate <=> Oxaloacetate. (S)-Malate + FAD <=> Oxaloacetate + FADH2 (R01257, EC 1.1.5.4). Catalysed by malate dehydrogenase (quinone): mqo (GC089_08785).
Acetaldehyde <=> Acetyl-CoA. Acetaldehyde + CoA + NAD+ <=> Acetyl-CoA + NADH + H+ (R00228, EC 1.2.1.10). Catalysed by acetaldehyde dehydrogenase / alcohol dehydrogenase: adhE (GC089_13445).
Ethanol <=> Acetaldehyde. Ethanol + NAD+ <=> Acetaldehyde + NADH + H+ (R00754, EC 1.1.1.1). Catalysed by acetaldehyde dehydrogenase / alcohol dehydrogenase: adhE.

Name of this pathway: Pyruvate metabolism - Cellulomonas sp. JZ18
KEGG pathway cej00620
Class: Metabolism > Carbohydrate metabolism

Modules complete in this genome
Pyruvate oxidation, pyruvate => acetyl-CoA (M00307)
